# Cardiolipin Biosynthesis CL(i-12:0/18:0/22:0/25:0) (SMP0697570)

Organism: Rattus norvegicus
Category: Metabolite Pathway / Metabolic
Propagated by homology from SMP0239949

## Description
Cardiolipin (CL) is an important component of the inner mitochondrial membrane where it constitutes about 20% of the total lipid composition. It is essential for the optimal function of numerous enzymes that are involved in mitochondrial energy metabolism (Wikipedia). Cardiolipin biosynthesis occurs mainly in the mitochondria, but there also exists an alternative synthesis route for CDP-diacylglycerol that takes place in the endoplasmic reticulum. This second route may supplement this pathway. All membrane-localized enzymes are coloured dark green in the image. First, dihydroxyacetone phosphate (or glycerone phosphate) from glycolysis is used by the cytosolic enzyme glycerol-3-phosphate dehydrogenase [NAD(+)] to synthesize sn-glycerol 3-phosphate. Second, the mitochondrial outer membrane enzyme glycerol-3-phosphate acyltransferase esterifies an acyl-group to the sn-1 position of sn-glycerol 3-phosphate to form 1-acyl-sn-glycerol 3-phosphate (lysophosphatidic acid or LPA). Third, the enzyme 1-acyl-sn-glycerol-3-phosphate acyltransferase converts LPA into phosphatidic acid (PA or 1,2-diacyl-sn-glycerol 3-phosphate) by esterifying an acyl-group to the sn-2 position of the glycerol backbone. PA is then transferred to the inner mitochondrial membrane to continue cardiolipin synthesis. Fourth, magnesium-dependent phosphatidate cytidylyltransferase catalyzes the conversion of PA into CDP-diacylglycerol. Fifth, CDP-diacylglycerol--glycerol-3-phosphate 3-phosphatidyltransferase synthesizes phosphatidylglycerophosphate (PGP). Sixth, phosphatidylglycerophosphatase and protein-tyrosine phosphatase dephosphorylates PGP to form phosphatidylglycerol (PG). Last, cardiolipin synthase catalyzes the synthesis of cardiolipin by transferring a phosphatidyl group from a second CDP-diacylglycerol to PG. It requires a divalent metal cation cofactor.

## References
PMID 15057822, PMID 22673903, PMID 15489334, PMID 15632090